Cardiolipin Biosynthesis CL(20:4(5Z,8Z,11Z,14Z)/20:3(11Z,14Z,17Z)/20:4(5Z,8Z,11Z,14Z)/16:0) (SMP0333596)

Organism: Mus musculus
Category: Metabolite Pathway / Metabolic

Summary:
Cardiolipin (CL) is an important component of the inner mitochondrial membrane where it constitutes about 20% of the total lipid composition. It is essential for the optimal function of numerous enzymes that are involved in mitochondrial energy metabolism (Wikipedia). Cardiolipin biosynthesis occurs mainly in the mitochondria, but there also exists an alternative synthesis route for CDP-diacylglycerol that takes place in the endoplasmic reticulum. This second route may supplement this pathway. All membrane-localized enzymes are coloured dark green in the image. First, dihydroxyacetone phosphate (or glycerone phosphate) from glycolysis is used by the cytosolic enzyme glycerol-3-phosphate dehydrogenase [NAD(+)] to synthesize sn-glycerol 3-phosphate. Second, the mitochondrial outer membrane enzyme glycerol-3-phosphate acyltransferase esterifies an acyl-group to the sn-1 position of sn-glycerol 3-phosphate to form 1-acyl-sn-glycerol 3-phosphate (lysophosphatidic acid or LPA). Third, the enzyme 1-acyl-sn-glycerol-3-phosphate acyltransferase converts LPA into phosphatidic acid (PA or 1,2-diacyl-sn-glycerol 3-phosphate) by esterifying an acyl-group to the sn-2 position of the glycerol backbone. PA is then transferred to the inner mitochondrial membrane to continue cardiolipin synthesis. Fourth, magnesium-dependent phosphatidate cytidylyltransferase catalyzes the conversion of PA into CDP-diacylglycerol. Fifth, CDP-diacylglycerol--glycerol-3-phosphate 3-phosphatidyltransferase synthesizes phosphatidylglycerophosphate (PGP). Sixth, phosphatidylglycerophosphatase and protein-tyrosine phosphatase dephosphorylates PGP to form phosphatidylglycerol (PG). Last, cardiolipin synthase catalyzes the synthesis of cardiolipin by transferring a phosphatidyl group from a second CDP-diacylglycerol to PG. It requires a divalent metal cation cofactor.

References:
PMID 3027100, PMID 3755721, PMID 3015943, PMID 1721057, PMID 16682971, PMID 16141072